A KEGG organism pathway
Organism: Bifidobacterium bifidum BGN4 (Prokaryotes > Bacteria > Actinomycetota > Bifidobacterium)
Genes are placed on KEGG's reference pathway by orthology. The organism may not use every step.

Reaction sequence 1:
Step 1: 3-Phospho-D-glycerate => 3-Phosphonooxypyruvate. 3-Phospho-D-glycerate + NAD+ <=> 3-Phosphonooxypyruvate + NADH + H+ (R01513, EC 1.1.1.95). Catalysed by D-3-phosphoglycerate dehydrogenase / 2-oxoglutarate reductase: serA (BBB_0524).
Step 2: 3-Phosphonooxypyruvate => O-Phospho-L-serine. O-Phospho-L-serine + 2-Oxoglutarate <=> 3-Phosphonooxypyruvate + L-Glutamate (R04173, EC 2.6.1.52). Catalysed by phosphoserine aminotransferase: BBB_1466.
Step 3: O-Phospho-L-serine => L-Serine. O-Phospho-L-serine + H2O <=> L-Serine + Orthophosphate (R00582, EC 3.1.3.3). Catalysed by phosphoserine phosphatase: serB (BBB_0613).

Further reactions:
* 2-Phospho-D-glycerate <=> Phosphoenolpyruvate. 2-Phospho-D-glycerate <=> Phosphoenolpyruvate + H2O (R00658, EC 4.2.1.11). Catalysed by enolase 1/2/3: eno (BBB_0704).
* Phosphoenolpyruvate => Oxaloacetate. Orthophosphate + Oxaloacetate <=> H2O + Phosphoenolpyruvate + CO2 (R00345, EC 4.1.1.31). Catalysed by phosphoenolpyruvate carboxylase: ppc (BBB_0039).
* Acetate <=> Acetyl phosphate. ATP + Acetate <=> ADP + Acetyl phosphate (R00315, EC 2.7.2.1). Catalysed by acetate kinase: ackA (BBB_0753).
* Acetyl phosphate <=> Acetyl-CoA. Acetyl-CoA + Orthophosphate <=> CoA + Acetyl phosphate (R00230, EC 2.3.1.8). Catalysed by phosphate acetyltransferase: pta (BBB_0754).
* Glycerone phosphate <=> D-Fructose 1,6-bisphosphate. D-Fructose 1,6-bisphosphate <=> Glycerone phosphate + D-Glyceraldehyde 3-phosphate (R01068, EC 4.1.2.13). Catalysed by fructose-bisphosphate aldolase, class II: fbaA (BBB_0133).
* 2-Phospho-D-glycerate <=> 3-Phospho-D-glycerate (R01518, EC 5.4.2.11). Catalysed by 2,3-bisphosphoglycerate-dependent phosphoglycerate mutase: gpmB (BBB_1017), gpmA (BBB_1471).

Compounds on the reference map, across all species:
CO2; Pyruvate; Acetyl-CoA; Acetate; Oxaloacetate; Glycine; Glyoxylate; Formate; L-Serine; Formaldehyde; Phosphoenolpyruvate; L-Tyrosine; D-Fructose 6-phosphate; Tetrahydrofolate; Glycerone phosphate; D-Glyceraldehyde 3-phosphate; Methanol; 5,10-Methylenetetrahydrofolate; (S)-Malate; Hydroxypyruvate; Glycerone; 3-Phospho-D-glycerate; D-Ribulose 5-phosphate; Methylamine; Acetyl phosphate; D-Xylulose 5-phosphate; CO; D-Glycerate; 2-Oxoadipate; D-Fructose 1,6-bisphosphate; Tyramine; Dimethylamine; Trimethylamine; Sulfoacetaldehyde; 2-Phospho-D-glycerate; Methanofuran; Coenzyme F420; Formylmethanofuran; O-Phospho-L-serine; S-Formylglutathione; N-Methyl-L-glutamate; Reduced coenzyme F420; Trimethylamine N-oxide; 5,6,7,8-Tetrahydromethanopterin; 5-Formyl-5,6,7,8-tetrahydromethanopterin; Methane; 3-Phosphonooxypyruvate; Coenzyme M; 2-(Methylthio)ethanesulfonate; 5,10-Methenyltetrahydromethanopterin; L-Malyl-CoA; 5,10-Methylenetetrahydromethanopterin; 5-Methyl-5,6,7,8-tetrahydromethanopterin; Coenzyme B; 5-Amino-6-(1-D-ribitylamino)uracil; Coenzyme M 7-mercaptoheptanoylthreonine-phosphate heterodisulfide; 3-Sulfopyruvate; D-arabino-Hex-3-ulose 6-phosphate; (2R)-O-Phospho-3-sulfolactate; (2R)-3-Sulfolactate; S-(Hydroxymethyl)glutathione; (R)-(Homo)2-citrate; 2-Oxopimelate; 2-Oxosuberate; 7-Oxoheptanoic acid; 7-Mercaptoheptanoic acid; 7-Mercaptoheptanoylthreonine; (-)-threo-Iso(homo)2-citrate; (R)-(Homo)3-citrate; (-)-threo-Iso(homo)3-citrate; 5-Methyl-H4SPT; Tetrahydrosarcinapterin; Coenzyme F420-3; Coenzyme F420-1; Coenzyme F420-0; 7,8-Didemethyl-8-hydroxy-5-deazariboflavin; (2S)-Lactyl-2-diphospho-5'-guanosine; (2S)-2-Phospholactate; cis-(Homo)2-aconitate; cis-(Homo)3-aconitate; gamma-Glutamyltyramine; (5-Formylfuran-3-yl)methyl phosphate; [5-(Aminomethyl)furan-3-yl]methyl phosphate; [5-(Aminomethyl)furan-3-yl]methyl diphosphate; (4-{4-[2-(gamma-L-Glutamylamino)ethyl]phenoxymethyl}furan-2-yl)methanamine; 5-Amino-5-(4-hydroxybenzyl)-6-(D-ribitylimino)-5,6-dihydrouracil; Dehydro coenzyme F420-0; Enolpyruvoyl-2-diphospho-5'-guanosine

Name of this pathway: Methane metabolism - Bifidobacterium bifidum BGN4
KEGG pathway bbf00680
Class: Metabolism > Energy metabolism

Methane is metabolized principally by methanotrophs and methanogens in the global carbon cycle. Methanotrophs consume methane as the only source of carbon, while methanogens produce methane as a metabolic byproduct. Methylotrophs, which are microorganisms that can obtain energy for growth by oxidizing one-carbon compounds, such as methanol and methane, are situated between methanotrophs and methanogens. Methanogens can obtain energy for growth by converting a limited number of substrates to methane under anaerobic conditions. Three types of methanogenic pathways are known: CO2 to methane, methanol to methane, and acetate to methane. Methanogens use 2-mercaptoethanesulfonate (CoM; coenzyme M) as the terminal methyl carrier in methanogenesis and have four enzymes for CoM biosynthesis. Coenzyme B-Coenzyme M heterodisulfide reductase (Hdr), requiring for the final reaction steps of methanogenic pathway, is divided into two types: cytoplasmic HdrABC in most methanogens and membrane-bound HdrED in Methanosarcina species. In methanotrophs and methyltrophs methane is oxidized to form formaldehyde, which is at the diverging point for further oxidation to CO2 for energy source and assimilation for biosynthesis. There are three pathways that convert formaldehyde to C2 or C3 compounds: serine pathway, ribulose monophosphate pathway, and xylulose monophosphate pathway. The first two pathways are found in prokaryotes and the third is found in yeast. As a special case of methylotrophs, various amines can be used as carbon sources in trimethylamine metabolism.

Modules complete in this genome:
* Serine biosynthesis, glycerate-3P => serine (M00020)

Related pathways:
* Glycolysis / Gluconeogenesis; Pentose phosphate pathway; Glycine, serine and threonine metabolism; Lysine biosynthesis; Glyoxylate and dicarboxylate metabolism; Riboflavin metabolism; Folate biosynthesis; Nitrogen metabolism; Sulfur metabolism
